Path2Models BMID000000142769: Glutathione metabolism
Organism: Sulfolobus acidocaldarius Ron12/I
7 reactions and 3 genes.
The model assigns no subsystems; reactions are grouped by the KEGG pathway of their KEGG reaction, so a group may be only a fragment of its pathway. Arrows are two-way because the pipeline did not curate directions.

reaction | equation | compartment | EC | gene rule | PMID
MNXR4895_i: S-adenosylmethioninamine:spermidine 3-aminopropyltransferase | H(+) + 5'-S-methyl-5'-thioadenosine + spermine(4+) <=> spermidine(3+) + S-adenosylmethioninaminium | intracellular | 2.5.1.16, 2.5.1.22 | speE | -
MNXR4892_i: S-adenosylmethioninamine:putrescine 3-aminopropyltransferase | H(+) + spermidine(3+) + 5'-S-methyl-5'-thioadenosine <=> putrescine + S-adenosylmethioninaminium | intracellular | 2.5.1.16 | speE | -
MNXR60752_i: S-adenosylmethioninamine:cadaverine 3-aminopropyltransferase | H(+) + 5'-S-methyl-5'-thioadenosine + aminopropylcadaverine <=> S-adenosylmethioninaminium + cadaverine | intracellular | 2.5.1.16 | speE | -
MNXR48635_i: (5-Glutamyl)-peptide:amino-acid 5-glutamyltransferase | H2O + R-S-Glutathione <=> H(+) + R-S-Cysteinylglycine + L-glutamate | intracellular | 2.3.2.2 | SACRON12I_RS02070 | -
MNXR31648_i: glutathione gamma-glutamylaminopeptidase | H2O + glutathione <=> L-cysteinylglycine + L-glutamate | intracellular | 2.3.2.2, 3.4.11.4, 3.4.19.13 | SACRON12I_RS02070 | -
MNXR54737_i: glutathione:L-amino-acid 5-glutamyltransferase | H(+) + an L-amino acid + glutathione <=> 5-L-glutamyl amino acid + L-cysteinylglycine | intracellular | 2.3.2.2 | SACRON12I_RS02070 | -
MNXR31729_i: Isocitrate:NADP+ oxidoreductase (decarboxylating) | CO(2) + 2-oxoglutarate + NADPH <=> NADP(+) + isocitrate(3-) | intracellular | 1.1.1.42 | SACRON12I_RS11485 | -